# beta-Lactam resistance - Helicobacter pylori SouthAfrica20
KEGG pathway hpys01501
Organism: Helicobacter pylori SouthAfrica20 (Prokaryotes > Bacteria > Campylobacterota > Helicobacter)
Genes are placed on KEGG's reference pathway by orthology. The organism may not use every step.
Class: Human Diseases > Drug resistance: antimicrobial

[Interactions and regulation (reference wiring, genes placed by orthology)]
Key: -> activation, -| inhibition, => induced expression, =| repressed expression, --- binding, -+- dissociation, ..> indirect effect, -/- lost interaction, ... state change.
beta-Lactam antibiotics -| HPSA20_0615 [mrcA]; mrdA; HPSA20_1709 [ftsI]; the complex of HPSA20_0629 [acrB] + HPSA20_0628 [acrA] + HPSA20_0627 [tolC]/HPSA20_1553 [tolC]

[Genes]
HPSA20_0628: efflux transporter, RND family, MFP subunit [K03585]
HPSA20_0629: acrB/AcrD/AcrF family protein [K18138]
HPSA20_0627: outer membrane efflux family protein [K12340]
HPSA20_1553: outer membrane efflux family protein [K12340]
HPSA20_0615: penicillin-binding, 1A family protein [K05366; EC 2.4.99.28, 3.4.16.4]
mrdA (HPSA20_1721): penicillin-binding protein 2 [K05515; EC 3.4.16.4]
HPSA20_1709: penicillin binding transpeptidase domain protein [K03587; EC 3.4.16.4]
